A KEGG organism pathway
Organism: Paraburkholderia phenoliruptrix (Prokaryotes > Bacteria > Betaproteobacteria > Paraburkholderia)
Genes are placed on KEGG's reference pathway by orthology. The organism may not use every step.

Reaction sequence 1:
1) D-Fructose 6-phosphate => D-Glucosamine 6-phosphate. L-Glutamine + D-Fructose 6-phosphate <=> L-Glutamate + D-Glucosamine 6-phosphate (R00768, EC 2.6.1.16). Catalysed by glutamine---fructose-6-phosphate transaminase (isomerizing): BUPH_00349, BUPH_03685, BUPH_04182.
2) D-Glucosamine 6-phosphate => alpha-D-Glucosamine 1-phosphate. alpha-D-Glucosamine 1-phosphate <=> D-Glucosamine 6-phosphate (R02060, EC 5.4.2.10). Catalysed by phosphoglucosamine mutase: BUPH_03074.
3) alpha-D-Glucosamine 1-phosphate => N-Acetyl-alpha-D-glucosamine 1-phosphate. Acetyl-CoA + alpha-D-Glucosamine 1-phosphate <=> CoA + N-Acetyl-alpha-D-glucosamine 1-phosphate (R05332, EC 2.3.1.157). Catalysed by bifunctional UDP-N-acetylglucosamine pyrophosphorylase / glucosamine-1-phosphate N-acetyltransferase: BUPH_03686.
4) N-Acetyl-alpha-D-glucosamine 1-phosphate => UDP-N-acetyl-alpha-D-glucosamine. UTP + N-Acetyl-alpha-D-glucosamine 1-phosphate <=> Diphosphate + UDP-N-acetyl-alpha-D-glucosamine (R00416, EC 2.7.7.23). Catalysed by bifunctional UDP-N-acetylglucosamine pyrophosphorylase / glucosamine-1-phosphate N-acetyltransferase: BUPH_03686.
5) UDP-N-acetyl-alpha-D-glucosamine => UDP-N-acetyl-3-(1-carboxyvinyl)-D-glucosamine. Phosphoenolpyruvate + UDP-N-acetyl-alpha-D-glucosamine <=> UDP-N-acetyl-3-(1-carboxyvinyl)-D-glucosamine + Orthophosphate (R00660, EC 2.5.1.7). Catalysed by UDP-N-acetylglucosamine 1-carboxyvinyltransferase: BUPH_06291.
6) UDP-N-acetyl-3-(1-carboxyvinyl)-D-glucosamine => UDP-N-acetylmuramate. UDP-N-acetylmuramate + NAD+ <=> UDP-N-acetyl-3-(1-carboxyvinyl)-D-glucosamine + NADH + H+ (R03191, EC 1.3.1.98). Catalysed by UDP-N-acetylmuramate dehydrogenase: BUPH_03385. Alternatively: UDP-N-acetylmuramate + NADP+ <=> UDP-N-acetyl-3-(1-carboxyvinyl)-D-glucosamine + NADPH + H+ (R03192, EC 1.3.1.98). Catalysed by UDP-N-acetylmuramate dehydrogenase: BUPH_03385.

Reaction sequence 2:
1) Sedoheptulose 7-phosphate <=> D-glycero-beta-D-manno-Heptose 7-phosphate (R05645, EC 5.3.1.28). Catalysed by D-sedoheptulose 7-phosphate isomerase: BUPH_04040.
2) D-glycero-beta-D-manno-Heptose 7-phosphate => D-glycero-beta-D-manno-Heptose 1,7-bisphosphate. ATP + D-glycero-beta-D-manno-Heptose 7-phosphate <=> ADP + D-glycero-beta-D-manno-Heptose 1,7-bisphosphate (R05646, EC 2.7.1.167). Catalysed by D-glycero-beta-D-manno-heptose-7-phosphate kinase: BUPH_02315, BUPH_03199.
3) D-glycero-beta-D-manno-Heptose 1,7-bisphosphate => D-glycero-beta-D-manno-Heptose 1-phosphate. D-glycero-beta-D-manno-Heptose 1,7-bisphosphate + H2O <=> D-glycero-beta-D-manno-Heptose 1-phosphate + Orthophosphate (R05647, EC 3.1.3.82). Catalysed by D-glycero-D-manno-heptose 1,7-bisphosphate phosphatase: BUPH_04286, BUPH_05722.
4) D-glycero-beta-D-manno-Heptose 1-phosphate => ADP-D-glycero-beta-D-manno-heptose. ATP + D-glycero-beta-D-manno-Heptose 1-phosphate <=> Diphosphate + ADP-D-glycero-beta-D-manno-heptose (R05644, EC 2.7.7.70). Catalysed by D-glycero-beta-D-manno-heptose 1-phosphate adenylyltransferase: BUPH_04113.
5) ADP-D-glycero-beta-D-manno-heptose <=> ADP-L-glycero-beta-D-manno-heptose (R05176, EC 5.1.3.20). Catalysed by ADP-L-glycero-D-manno-heptose 6-epimerase: BUPH_03198.

Reaction sequence 3:
1) D-Ribulose 5-phosphate => D-Arabinose 5-phosphate. D-Arabinose 5-phosphate <=> D-Ribulose 5-phosphate (R01530, EC 5.3.1.13). Catalysed by arabinose-5-phosphate isomerase: BUPH_04214, BUPH_04576.
2) D-Arabinose 5-phosphate => 3-Deoxy-D-manno-octulosonate 8-phosphate. 3-Deoxy-D-manno-octulosonate 8-phosphate + Orthophosphate <=> Phosphoenolpyruvate + D-Arabinose 5-phosphate + H2O (R03254, EC 2.5.1.55). Catalysed by 2-dehydro-3-deoxyphosphooctonate aldolase (KDO 8-P synthase): BUPH_02849, BUPH_04579.
3) 3-Deoxy-D-manno-octulosonate 8-phosphate => 3-Deoxy-D-manno-octulosonate. 3-Deoxy-D-manno-octulosonate 8-phosphate + H2O <=> 3-Deoxy-D-manno-octulosonate + Orthophosphate (R03350, EC 3.1.3.45). Catalysed by 3-deoxy-D-manno-octulosonate 8-phosphate phosphatase (KDO 8-P phosphatase): BUPH_04213, BUPH_04578.
4) 3-Deoxy-D-manno-octulosonate => CMP-3-deoxy-D-manno-octulosonate. CTP + 3-Deoxy-D-manno-octulosonate <=> Diphosphate + CMP-3-deoxy-D-manno-octulosonate (R03351, EC 2.7.7.38). Catalysed by 3-deoxy-manno-octulosonate cytidylyltransferase (CMP-KDO synthetase): BUPH_03376, BUPH_08353.

Reaction sequence 4:
1) alpha-D-Glucose => alpha-D-Glucose 6-phosphate. ATP + alpha-D-Glucose <=> ADP + alpha-D-Glucose 6-phosphate (R01786, EC 2.7.1.2). Catalysed by glucokinase: BUPH_05402. Alternatively: Polyphosphate + alpha-D-Glucose <=> Polyphosphate + alpha-D-Glucose 6-phosphate (R02189, EC 2.7.1.63). Catalysed by polyphosphate glucokinase: BUPH_01271.
2) alpha-D-Glucose 6-phosphate => D-Glucose 1-phosphate. D-Glucose 1-phosphate <=> alpha-D-Glucose 6-phosphate (R00959, EC 5.4.2.2). Catalysed by phosphomannomutase / phosphoglucomutase: BUPH_05523.
3) D-Glucose 1-phosphate => UDP-glucose. UTP + D-Glucose 1-phosphate <=> Diphosphate + UDP-glucose (R00289, EC 2.7.7.9). Catalysed by UTP--glucose-1-phosphate uridylyltransferase: BUPH_01187, BUPH_02157, BUPH_03023, BUPH_08466.

Reaction sequence 5:
1) D-Glucose 1-phosphate => dTDP-glucose. dTTP + D-Glucose 1-phosphate <=> Diphosphate + dTDP-glucose (R02328, EC 2.7.7.24). Catalysed by glucose-1-phosphate thymidylyltransferase: BUPH_04547, BUPH_04587.
2) dTDP-glucose => dTDP-4-oxo-6-deoxy-D-glucose. dTDP-glucose <=> dTDP-4-oxo-6-deoxy-D-glucose + H2O (R06513, EC 4.2.1.46). Catalysed by dTDP-glucose 4,6-dehydratase: BUPH_04546, BUPH_08185.
3) dTDP-4-oxo-6-deoxy-D-glucose <=> dTDP-4-dehydro-beta-L-rhamnose (R06514, EC 5.1.3.13). Catalysed by dTDP-4-dehydrorhamnose 3,5-epimerase: BUPH_01776, BUPH_04548, BUPH_04588.
4) dTDP-4-dehydro-beta-L-rhamnose => dTDP-L-rhamnose. dTDP-L-rhamnose + NADP+ <=> dTDP-4-dehydro-beta-L-rhamnose + NADPH + H+ (R02777, EC 1.1.1.133). Catalysed by dTDP-4-dehydrorhamnose reductase: BUPH_01656, BUPH_04549, rfbD (BUPH_08350).

Reaction sequence 6:
1) 1,6-Anhydro-N-acetyl-beta-muramate => N-Acetylmuramic acid 6-phosphate. ATP + 1,6-Anhydro-N-acetyl-beta-muramate + H2O <=> ADP + N-Acetylmuramic acid 6-phosphate (R12755, EC 2.7.1.170). Catalysed by anhydro-N-acetylmuramic acid kinase: BUPH_03522.
2) N-Acetylmuramic acid 6-phosphate => N-Acetylmuramate. N-Acetylmuramic acid 6-phosphate + H2O <=> N-Acetylmuramate + Orthophosphate (R11785, EC 3.1.3.105). Catalysed by N-acetyl-D-muramate 6-phosphate phosphatase: BUPH_03215.
3) N-Acetylmuramate => N-Acetylmuramic acid alpha-1-phosphate. N-Acetylmuramate + ATP <=> N-Acetylmuramic acid alpha-1-phosphate + ADP (R11024, EC 2.7.1.221). Catalysed by N-acetylmuramate 1-kinase: BUPH_04276.
4) N-Acetylmuramic acid alpha-1-phosphate => UDP-N-acetylmuramate. N-Acetylmuramic acid alpha-1-phosphate + UTP <=> UDP-N-acetylmuramate + Diphosphate (R11025, EC 2.7.7.99). Catalysed by N-acetyl-alpha-D-muramate 1-phosphate uridylyltransferase: BUPH_04275.

Reaction sequence 7:
1) D-Fructose 6-phosphate <=> D-Mannose 6-phosphate. D-Mannose 6-phosphate <=> D-Fructose 6-phosphate (R00772, EC 5.3.1.8). Catalysed by mannose-1-phosphate guanylyltransferase / mannose-6-phosphate isomerase: BUPH_02176, BUPH_04404, BUPH_05637.
2) D-Mannose 6-phosphate <=> D-Mannose 1-phosphate (R01818, EC 5.4.2.8). Catalysed by phosphomannomutase / phosphoglucomutase: BUPH_05523.
3) D-Mannose 1-phosphate => GDP-mannose. GTP + D-Mannose 1-phosphate <=> Diphosphate + GDP-mannose (R00885, EC 2.7.7.13). Catalysed by mannose-1-phosphate guanylyltransferase / mannose-6-phosphate isomerase: BUPH_02176, BUPH_04404, BUPH_05637.

Reaction sequence 8:
1) GDP-mannose => GDP-4-dehydro-6-deoxy-D-mannose. GDP-mannose <=> GDP-4-dehydro-6-deoxy-D-mannose + H2O (R00888, EC 4.2.1.47). Catalysed by GDPmannose 4,6-dehydratase: BUPH_02165, BUPH_04408.
2) GDP-4-dehydro-6-deoxy-D-mannose => GDP-6-deoxy-D-talose. GDP-6-deoxy-D-talose + NAD+ <=> GDP-4-dehydro-6-deoxy-D-mannose + NADH + H+ (R03396, EC 1.1.1.135). Catalysed by GDP-6-deoxy-D-talose 4-dehydrogenase: BUPH_04545. Alternatively: GDP-6-deoxy-D-talose + NADP+ <=> GDP-4-dehydro-6-deoxy-D-mannose + NADPH + H+ (R03398, EC 1.1.1.135). Catalysed by GDP-6-deoxy-D-talose 4-dehydrogenase: BUPH_04545.

Reaction sequence 9 (genes listed for only part of it):
1) D-Glucose 1-phosphate => CDP-glucose. CTP + D-Glucose 1-phosphate <=> Diphosphate + CDP-glucose (R00956, EC 2.7.7.33). Catalysed by glucose-1-phosphate cytidylyltransferase: BUPH_05546.
2) CDP-glucose => CDP-4-dehydro-6-deoxy-D-glucose. CDP-glucose <=> CDP-4-dehydro-6-deoxy-D-glucose + H2O (R02426, EC 4.2.1.45). Catalysed by CDP-glucose 4,6-dehydratase: BUPH_05547.
3) CDP-4-dehydro-6-deoxy-D-glucose => CDP-4-dehydro-3,6-dideoxy-D-glucose. CDP-4-dehydro-3,6-dideoxy-D-glucose + NAD+ + H2O <=> CDP-4-dehydro-6-deoxy-D-glucose + NADH + H+ (R03391, EC 1.17.1.1). Catalysed by CDP-4-dehydro-6-deoxyglucose reductase, E3: BUPH_03322; CDP-4-dehydro-6-deoxyglucose reductase, E1: BUPH_05548. Alternatively: CDP-4-dehydro-3,6-dideoxy-D-glucose + NADP+ + H2O <=> CDP-4-dehydro-6-deoxy-D-glucose + NADPH + H+ (R03392, EC 1.17.1.1). Catalysed by CDP-4-dehydro-6-deoxyglucose reductase, E3: BUPH_03322; CDP-4-dehydro-6-deoxyglucose reductase, E1: BUPH_05548.
4) CDP-4-dehydro-3,6-dideoxy-D-glucose => CDP-3,6-dideoxy-D-glucose. Reaction R04265. No gene is listed for this step.
5) CDP-3,6-dideoxy-D-glucose => CDP-3,6-dideoxy-D-mannose. Reaction R04266. No gene is listed for this step.

Reaction sequence 10 (genes listed for only part of it):
1) Sedoheptulose 7-phosphate <=> D-glycero-alpha-D-manno-Heptose 7-phosphate (R09769, EC 5.3.1.28). Catalysed by D-sedoheptulose 7-phosphate isomerase: BUPH_04040.
2) D-glycero-alpha-D-manno-Heptose 7-phosphate => D-glycero-alpha-D-manno-Heptose 1,7-bisphosphate. Reaction R09770. No gene is listed for this step.
3) D-glycero-alpha-D-manno-Heptose 1,7-bisphosphate => D-glycero-alpha-D-manno-Heptose 1-phosphate. D-glycero-alpha-D-manno-Heptose 1,7-bisphosphate + H2O <=> D-glycero-alpha-D-manno-Heptose 1-phosphate + Orthophosphate (R09771, EC 3.1.3.83). Catalysed by D-glycero-D-manno-heptose 1,7-bisphosphate phosphatase: BUPH_04286, BUPH_05722.
4) D-glycero-alpha-D-manno-Heptose 1-phosphate => GDP-D-glycero-alpha-D-manno-heptose. Reaction R09772. No gene is listed for this step.

Reaction sequence 11 (genes listed for only part of it):
1) UDP-glucose => UDP-glucuronate. UDP-glucose + H2O + 2 NAD+ <=> UDP-glucuronate + 2 NADH + 2 H+ (R00286, EC 1.1.1.22). Catalysed by UDPglucose 6-dehydrogenase: BUPH_02174, BUPH_03200.
2) UDP-glucuronate => UDP-D-xylose. UDP-glucuronate <=> UDP-D-xylose + CO2 (R01384, EC 4.1.1.35). Catalysed by UDP-glucuronate decarboxylase: BUPH_05728.
3) UDP-D-xylose <=> UDP-L-arabinose. Reaction R01473. No gene is listed for this step.

Further reactions:
- GDP-4-dehydro-6-deoxy-D-mannose => GDP-L-fucose. GDP-L-fucose + NADP+ <=> GDP-4-dehydro-6-deoxy-D-mannose + NADPH + H+ (R05692, EC 1.1.1.271). Catalysed by GDP-L-fucose synthase: BUPH_04409.
- UDP-N-acetyl-alpha-D-glucosamine <=> UDP-N-acetyl-D-mannosamine (R00420, EC 5.1.3.14). Catalysed by UDP-N-acetylglucosamine 2-epimerase (non-hydrolysing): BUPH_01780.
- UDP-glucose <=> UDP-alpha-D-galactose (R00291, EC 5.1.3.2). Catalysed by UDP-glucose 4-epimerase: BUPH_05527.
- D-Glucose 1-phosphate => ADP-glucose. ATP + D-Glucose 1-phosphate <=> Diphosphate + ADP-glucose (R00948, EC 2.7.7.27). Catalysed by glucose-1-phosphate adenylyltransferase: BUPH_01809.
- dTDP-6-deoxy-beta-L-talose <=> dTDP-L-rhamnose (R10279, EC 5.1.3.25). Catalysed by dTDP-L-rhamnose 4-epimerase: BUPH_04591.
- alpha-D-Glucose 6-phosphate <=> D-Fructose 6-phosphate (R13199, EC 5.3.1.9). Catalysed by glucose-6-phosphate isomerase: BUPH_02213.
- N-Acetyl-D-glucosamine => N-Acetyl-alpha-D-glucosamine 1-phosphate. N-Acetyl-D-glucosamine + ATP <=> N-Acetyl-alpha-D-glucosamine 1-phosphate + ADP (R08968, EC 2.7.1.162, 2.7.1.-). Catalysed by N-acetylmuramate 1-kinase: BUPH_04276.
- D-Fructose => D-Fructose 6-phosphate. ATP + D-Fructose <=> ADP + D-Fructose 6-phosphate (R00760, EC 2.7.1.4). Catalysed by fructokinase: BUPH_04057, BUPH_06791.

The pathway described above: Biosynthesis of nucleotide sugars - Paraburkholderia phenoliruptrix
KEGG pathway bpx01250
Class: Pathway map

Modules complete in this genome:
- CMP-KDO biosynthesis, ribulose-5P => CMP-KDO (M00063)
- ADP-LDmanHep biosynthesis, sedoheptulose-7P => ADP-LDmanHep (M00064)
- UDP-Glc biosynthesis, Glc => UDP-Glc (M00549)
- dTDP-L-Rha biosynthesis, Glc-1P => dTDP-L-Rha (M00793)
- UDP-GlcNAc biosynthesis, prokaryotes, Fru-6P => UDP-GlcNAc (M00909)
- UDP-MurNAc biosynthesis, Fru-6P => UDP-MurNAc (M00995)
- GDP-L-Fuc biosynthesis, GDP-Man => GDP-L-Fuc (M01016)
- UDP-MurNAc biosynthesis, anhMurNAc => UDP-MurNAc (M00996)
- GDP-Man biosynthesis, Fru-6P => GDP-Man (M01000)
- GDP-6-deoxy-Tal biosynthesis, GDP-Man => GDP-6-deoxy-Tal (M01019)
